# De Novo Triacylglycerol Biosynthesis TG(20:4(5Z,8Z,11Z,14Z)/18:4(6Z,9Z,12Z,15Z)/22:6(4Z,7Z,10Z,13Z,16Z,19Z)) (SMP0024934, PW025809)

Organism: Homo sapiens
Category: Metabolic

## Summary
A triglyceride (TG, triacylglycerol, TAG, or triacylglyceride) is an ester derived from glycerol and three fatty acids. Triglycerides are the main constituents of body fat in humans and other animals, as well as vegetable fat. They are also present in the blood to enable the bidirectional transference of adipose fat and blood glucose from the liver, and are a major component of human skin oils. (Wikipedia) De novo biosynthesis of triglycerides is also known as the phosphatidic acid pathway, and it is mainly associated with the liver and adipose tissue. All membrane-localized enzymes are coloured dark green in the image. First, dihydroxyacetone phosphate (or glycerone phosphate) from glycolysis is used by the cytosolic enzyme glycerol-3-phosphate dehydrogenase [NAD(+)] to synthesize sn-glycerol 3-phosphate. Second, the mitochondrial outer membrane enzyme glycerol-3-phosphate acyltransferase esterifies an acyl-group to the sn-1 position of sn-glycerol 3-phosphate to form 1-acyl-sn-glycerol 3-phosphate (lysophosphatidic acid or LPA). The next three steps are localized to the endoplasmic reticulum membrane. The enzyme 1-acyl-sn-glycerol-3-phosphate acyltransferase converts LPA into phosphatidic acid (1,2-diacyl-sn-glycerol 3-phosphate) by esterifying an acyl-group to the sn-2 position of the glycerol backbone. Next, magnesium-dependent phosphatidate phosphatase catalyzes the conversion of phosphatidic acid into diacylglycerol. Last, the enzyme diacylglycerol O-acyltransferase synthesizes triacylglycerol from diacylglycerol and a fatty acyl-CoA.

## Proteins
Glycerol-3-phosphate acyltransferase 1, mitochondrial (GPAM, Q9HCL2); Glycerol-3-phosphate dehydrogenase [NAD(+)], cytoplasmic (GPD1, P21695); 1-acyl-sn-glycerol-3-phosphate acyltransferase alpha (AGPAT1, Q99943); Diacylglycerol O-acyltransferase 1 (DGAT1, O75907); Phosphatidate phosphatase LPIN1 (LPIN1, Q14693)

## Metabolites
Arachidonyl-CoA; Coenzyme A; DG(20:4(5Z,8Z,11Z,14Z)/18:4(6Z,9Z,12Z,15Z)/0:0); Dihydroxyacetone phosphate; Docosahexaenoyl-CoA; Glycerol 3-phosphate; Hydrogen Ion; LPA(20:4(5Z,8Z,11Z,14Z)/0:0); NAD; NADH; PA(20:4(5Z,8Z,11Z,14Z)/18:4(6Z,9Z,12Z,15Z)); Phosphate; Stearidonoyl-CoA; TG(20:4(5Z,8Z,11Z,14Z)/18:4(6Z,9Z,12Z,15Z)/22:6(4Z,7Z,10Z,13Z,16Z,19Z)); Water

## Steps
1. NADH + Dihydroxyacetone phosphate + Hydrogen Ion => NAD + Glycerol 3-phosphate; catalyst: Glycerol-3-phosphate dehydrogenase [NAD(+)], cytoplasmic (GPD1)
2. Arachidonyl-CoA + Glycerol 3-phosphate => Coenzyme A + LPA(20:4(5Z,8Z,11Z,14Z)/0:0); catalyst: Glycerol-3-phosphate acyltransferase 1, mitochondrial (GPAM)
3. LPA(20:4(5Z,8Z,11Z,14Z)/0:0) + Stearidonoyl-CoA => Coenzyme A + PA(20:4(5Z,8Z,11Z,14Z)/18:4(6Z,9Z,12Z,15Z)); catalyst: 1-acyl-sn-glycerol-3-phosphate acyltransferase alpha (AGPAT1)
4. Water + PA(20:4(5Z,8Z,11Z,14Z)/18:4(6Z,9Z,12Z,15Z)) => DG(20:4(5Z,8Z,11Z,14Z)/18:4(6Z,9Z,12Z,15Z)/0:0) + Phosphate; catalyst: Phosphatidate phosphatase LPIN1 (LPIN1)
5. DG(20:4(5Z,8Z,11Z,14Z)/18:4(6Z,9Z,12Z,15Z)/0:0) + Docosahexaenoyl-CoA => Coenzyme A + TG(20:4(5Z,8Z,11Z,14Z)/18:4(6Z,9Z,12Z,15Z)/22:6(4Z,7Z,10Z,13Z,16Z,19Z)); catalyst: Diacylglycerol O-acyltransferase 1 (DGAT1)

## Linked pathways
Glycolysis via Dihydroxyacetone phosphate

## References
PMID 18238778, PMID 21873652, PMID 16214399, PMID 8944226, PMID 24549054, PMID 7772607, PMID 14702039, PMID 17974005